978 (emmaatlls/git_repository_emma), a genome-scale metabolic model of an organism or community that the file does not name: subsystems with one or two reactions
The model file names no subsystems; reactions are grouped by the subsystem or pathway that their identifiers have in BiGG, VMH, KEGG or MetaCyc, so a group may be only a fragment of its pathway.

- H+ + L-Lactaldehyde + Nicotinamide adenine dinucleotide phosphate - reduced ⇌ 1,3-Propanediol + Nicotinamide adenine dinucleotide phosphate in the cytosol. 1,3-propanediol dehydrogenase, no gene assigned.
- D-Mannose ⇌ D-Glucose in the cytosol. Manose epimerase, encoded by JMOCGI_03236.
Subsystem: Alternate Carbon

- Coenzyme A + 3-Oxoadipyl-CoA → Acetyl-CoA + Succinyl-CoA in the cytosol. 3-oxoadipyl-CoA thiolase (EC 2.3.1.16, 2.3.1.174), encoded by JMOCGI_02803.
- 4-Carboxymuconolactone + H+ → 5-Oxo-4,5-dihydrofuran-2-acetate + CO2 in the cytosol. 4 carboxymuconolactone decarboxylase (EC 4.1.1.44), encoded by JMOCGI_04824.
Subsystem: Benzoate degradation

- 4-Aminobutanal + H2O + Nicotinamide adenine dinucleotide phosphate ⇌ 4-Aminobutanoate + 2 H+ + Nicotinamide adenine dinucleotide phosphate - reduced in the cytosol. 4-Aminobutyraldehyde:NAD+ oxidoreductase (EC 1.2.1.3), no gene assigned.
Subsystem: Urea cycle and metabolism of amino groups

- Acetoacetyl-CoA + H+ + Nicotinamide adenine dinucleotide phosphate - reduced ⇌ (R)-3-Hydroxybutyryl-CoA + Nicotinamide adenine dinucleotide phosphate in the cytosol. Acetoacetyl CoA reductase (EC 1.1.1.36), encoded by JMOCGI_03767.
Subsystem: PHB byosynthesis

- N-Acetyl-D-glucosamine 6-phosphate ⇌ N-Acetyl-D-glucosamine 1-phosphate in the cytosol. Phosphoacetylglucosamine mutase (EC 5.4.2.3), encoded by JMOCGI_01639.
Subsystem: Aminosugars metabolism

- R Acetoin + Coenzyme A + Nicotinamide adenine dinucleotide → Acetaldehyde + Acetyl-CoA + H+ + Nicotinamide adenine dinucleotide - reduced in the cytosol. Acetoin dehydrogenase, encoded by JMOCGI_00417 or JMOCGI_00814 or JMOCGI_03361.
Subsystem: Alternate Carbon, Butanediol Metabolism

- Acetyl phosphate + H2O → Acetate + H+ + Phosphate in the cytosol. Acylphosphatase (2) (EC 3.6.1.7), encoded by JMOCGI_02162.
Subsystem: Pyruvate Met

- Adenosine + GTP → AMP + GDP + H+ in the cytosol. Adenosine kinase, encoded by JMOCGI_04532.
- Adenosine + DGTP → AMP + DGDP + H+ in the cytosol. Adenosine kinase, encoded by JMOCGI_04532.
Subsystem: Purine synthesis

- Adenosyl cobinamide + H2O ⇌ Adenosyl-cobyric acid + 1-Aminopropan-2-ol in the cytosol. MNXR85327 (EC 3.5.1.90), encoded by JMOCGI_00709.
Subsystem: Vitamins & Cofactor Biosynthesis

- 2-Aminoethylphosphonate + Pyruvate → Phosphonoacetaldehyde + L-Alanine + H+ in the cytosol. 2 aminoethylphosphonate pyruvate transaminase (EC 2.6.1.37), encoded by JMOCGI_02338.
- Phosphonoacetaldehyde + H2O → Acetaldehyde + Phosphate in the cytosol. Phosphonoacetaldehyde hydrolase (EC 3.11.1.1), encoded by JMOCGI_02338.
Subsystem: aminophosphonate metabolism

- 5-amino-1-(5-phospho-D-ribosyl)imidazole + CO2 ⇌ 5-amino-1-(5-phospho-D-ribosyl)imidazole-4-carboxylate + H+ in the cytosol. Phosphoribosylaminoimidazole carboxylase (EC 4.1.1.21), encoded by JMOCGI_04319 or (JMOCGI_01422 and JMOCGI_01423).
Subsystem: IMP Biosynthesis

- H2O + (S)-Methylmalonate semialdehyde + Nicotinamide adenine dinucleotide ⇌ 2 H+ + Methylmalonate + Nicotinamide adenine dinucleotide - reduced in the cytosol. ALDH_1, no gene assigned.
Subsystem: Lysine degradation

- 2-Demethylmenaquinone 8 + S-Adenosyl-L-methionine + H+ → S-Adenosyl-L-homocysteine + Menaquinol 8 in the cytosol. S-adenosylmethione:2-demthylmenaquinone methyltransferase (menaquinone 8), encoded by JMOCGI_03402.
Subsystem: Ubiquinone Biosynthesis

- L-Arginine + H2O → Ornithine + Urea in the cytosol. Arginase (EC 3.5.3.1), encoded by JMOCGI_00680.
Subsystem: Urea cycle/amino group metabolism

- L-Arginine [extracellular space] + Ornithine [cytosol] ⇌ L-Arginine [cytosol] + Ornithine [extracellular space]. Arginine/ornithine antiporter, no gene assigned.
Subsystem: ARG transport

- Arsenite [cytosol] + H+ [periplasm] → Arsenite [periplasm] + H+ [cytosol]. Arsenite transporter via proton antiport  periplasm, encoded by JMOCGI_01130.
- Copper [cytosol] + H+ [periplasm] + Potassium [periplasm] → Copper [periplasm] + H+ [cytosol] + Potassium [cytosol]. Copper  Cu2  transport out via proton antiport  periplasm, encoded by JMOCGI_01412.
Subsystem: Heavy Metal Tolerance

- Arsenate + Reduced thioredoxin + 2 H+ → Arsenite + H2O + Oxidized thioredoxin in the cytosol. Arsenate reductase (thioredoxin) (EC 1.20.4.1, 1.20.4.4), encoded by JMOCGI_00600.
Subsystem: arsenate detoxification II

- Cellobiose + H2O → 2 D-Glucose in the periplasm. Beta glucosidase  periplasmic, encoded by JMOCGI_02319.
Subsystem: Cell Envelope Biosynthesis, Cellulose Metabolism

- 2 Hydrogen peroxide → 2 H2O + O2 in the cytosol. Catalase (EC 1.11.1.21, 1.11.1.6), encoded by JMOCGI_00218 or JMOCGI_00824 or JMOCGI_04955.
Subsystem: ROS Detoxification

- Catechol + O2 → 2-Hydroxymuconate semialdehyde in the cytosol. Catechol oxygen 2 3-oxidoreductasedecyclizing, no gene assigned.
- Alpha D-glucose ⇌ D-Glucose in the cytosol. Aldose 1-epimerase (EC 5.1.3.3), encoded by JMOCGI_04969.
Subsystem: Carbohydrate Metabolism

- Carbon monoxide + 2 Oxidized ferredoxin + H2O ⇌ CO2 + 2 Reduced ferredoxin + 2 H+ in the cytosol. MNXR26399, encoded by JMOCGI_01147 and JMOCGI_01783 and JMOCGI_01784.
Subsystem: Carbon metabolism

- Hydrogen cyanide + Thiosulfate → H+ + Sulfite + Thiocyanate in the cytosol. Cyanide sulfurtransferase (EC 2.8.1.1), encoded by JMOCGI_02023 or JMOCGI_04083.
- Mercaptopyruvate + Sulfite → Pyruvate + Thiosulfate in the cytosol. 3-Mercaptopyruvate:Cyanide Sulfurtransferase, no gene assigned.
Subsystem: Sulfite metabolism

- 2 Ferricytochrome c [cytosol] + H+ [cytosol] + Menaquinol 8 [cytosol] → 2 Ferrocytochrome C [cytosol] + 3 H+ [periplasm] + Menaquinone 8 [cytosol]. Menaquinone cytochrome oxidoreductase (periplasmic) 3 proton translocated / 2e-, encoded by JMOCGI_00310 or JMOCGI_00826.
- Flavin adenine dinucleotide reduced + Menaquinone 8 → Flavin adenine dinucleotide oxidized + Menaquinol 8 in the cytosol. Menaquinone:FAD oxidoreductase, encoded by JMOCGI_02278.
Subsystem: Energy Metabolism

- CTP + H2O + H+ → Ammonium + UTP in the cytosol. DCTP deaminase (EC 3.5.4.13), encoded by JMOCGI_02286.
- Cytosine + Alpha-D-Ribose 1-phosphate ⇌ Cytidine + Phosphate in the cytosol. Pyrimidine-nucleoside phosphorylase (cytosine) (EC 2.4.2.2), no gene assigned.
Subsystem: Pyrimidine metabolism

- Dihydroneopterin → 2 Amino 4 hydroxy 6 hydroxymethyl 7 8 dihydropteridine + Glycolaldehyde in the cytosol. Dihydroneopterin aldolase, encoded by JMOCGI_03314.
Subsystem: Folate biosynthesis

- 1,2-Dihydroxy-1,2-dihydrophenylacetyl-CoA + Coenzyme A + 2 H2O → (3S)-3-Hydroxyadipyl-CoA + Acetyl-CoA + Hydrogen + H+ in the cytosol. 1,2-Dihydroxy-1,2-dihydrophenylacetyl-CoA Hydratase/Isomerase/Ketothiolase complex, encoded by JMOCGI_02803 and JMOCGI_04040.
- (3S)-3-Hydroxyadipyl-CoA → Hydrogen + 3-Oxoadipyl-CoA in the cytosol. 3-hydroxyadipyl-CoA dehydrogenase, encoded by JMOCGI_04849.
Subsystem: Phenylacetyl-CoA pathway

- D-2,3-Diketo 4-deoxy-epi-inositol + H2O → 2-Deoxy-5-keto-D-gluconic acid + H+ in the cytosol. D-2,3-Diketo 4-deoxy-epi-inositol dehydratase (EC 3.7.1), encoded by JMOCGI_00790 and JMOCGI_00791.
- Coenzyme A + Malonate semialdehyde + Nicotinamide adenine dinucleotide → Acetyl-CoA + CO2 + Nicotinamide adenine dinucleotide - reduced in the cytosol. Methylmalonate-semialdehyde dehydrogenase (malonic semialdehyde) (EC 1.2.1.18, 1.2.1.27), encoded by JMOCGI_00789.
Subsystem: Inositol Metabolism

- L-Cysteine ⇌ D-Cysteine in the cytosol. Cysteine racemase, no gene assigned.
Subsystem: Alternate Carbon and Nitrogen source, D Amino acids Metabolism

- Flavin adenine dinucleotide reduced + Menaquinone 7 → Flavin adenine dinucleotide oxidized + Menaquinol 7 in the cytosol. FADH2 dehydrogenase (menaquinone 7 as acceptor), encoded by JMOCGI_04326.
- L-Malate + Menaquinone 7 → Menaquinol 7 + Oxaloacetate in the cytosol. Malate dehydrogenase (menaquinone 7 as acceptor), encoded by JMOCGI_04803.
Subsystem: Energy Production and Conversion

- Formate + Nicotinamide adenine dinucleotide → CO2 + Nicotinamide adenine dinucleotide - reduced in the cytosol. Formate dehydrogenase (EC 1.2.1.2), encoded by JMOCGI_00079 or JMOCGI_01487 or (JMOCGI_00105 and JMOCGI_03474).
Subsystem: Methane metabolism

- Farnesyl diphosphate + Isopentenyl diphosphate → Geranylgeranyl diphosphate + Diphosphate in the cytosol. Farnesyltranstransferase (EC 2.5.1.29), encoded by JMOCGI_00039 or JMOCGI_04600.
Subsystem: Cholesterol metabolism

- L-fuculose [extracellular space] + Phosphoenolpyruvate [cytosol] → L-Fuculose 1-phosphate [cytosol] + Pyruvate [cytosol]. FUCpts, no gene assigned.
Subsystem: PEP-dependent transporter

- CTP + Glycerol 3-phosphate + H+ → CDPglycerol + Diphosphate in the cytosol. Glycerol-3-phosphate cytidylyltransferase (EC 2.7.7.39), encoded by JMOCGI_01072.
- All trans Hexaprenyl diphosphate + Isopentenyl diphosphate → All-trans-Heptaprenyl diphosphate + Diphosphate in the cytosol. Trans-hexaprenyltranstransferase (EC 2.5.1.-), encoded by JMOCGI_03417.
Subsystem: Teichoic acid biosynthesis

- D-Galactose 6-phosphate ⇌ D-Tagatose 6-phosphate in the cytosol. Galactose-6-phosphate isomerase, no gene assigned.
Subsystem: Galactose metabolism

- S Aminomethyldihydrolipoylprotein CH6NS2X + 5,6,7,8-Tetrahydrofolate → Dihydrolipolprotein H2S2X + 5,10-Methylenetetrahydrofolate + Ammonium in the cytosol. Glycine cleavage complex (EC 2.1.2.10), encoded by JMOCGI_00090 and JMOCGI_00574.
Subsystem: One carbon pool by folate

- Adenosyl cobinamide + GTP ⇌ Adenosyl cobinamide phosphate + GDP + H+ in the cytosol. GDOCBIK, no gene assigned.
Subsystem: Vitamin B12 and protoheme metabolism

- H2O + Xylan (4 backbone units, 1 glcur side chain) ⇌ D-Glucuronate + Xylotetraose in the cytosol. Alpha-glucuronidase, de-branching xylan, no gene assigned.
- 3 H2O + Xylotetraose ⇌ 4 D-Xylose in the cytosol. Exo-xylosidase, encoded by JMOCGI_00190 or JMOCGI_02319.
Subsystem: Xylan Metabolism

- Glyoxylate + H+ + Nicotinamide adenine dinucleotide - reduced + Ammonium → Glycine + H2O + Nicotinamide adenine dinucleotide in the cytosol. Gylcine dehydrogenase (deamidating), encoded by JMOCGI_00017.
Subsystem: Photorespiration/Glyoxylate Degredation

- 2 Reduced glutathione + Hydrogen peroxide → Oxidized glutathione + 2 H2O in the cytosol. Glutathione peridoxase (EC 1.11.1.9), encoded by JMOCGI_00750 or JMOCGI_02682 or JMOCGI_02717.
- 5-Oxoproline + ATP + 2 H2O → ADP + L-Glutamate + H+ + Phosphate in the cytosol. 5-Oxoproline amidohydrolase (ATP-hydrolysing) (ir) (EC 3.5.2.9), encoded by JMOCGI_01138 or (JMOCGI_01138 and JMOCGI_01139).
Subsystem: Glutathione metabolism

- 2-Hydroxymuconate semialdehyde + H2O → Formate + 2 H+ + 2-Oxopent-4-enoate in the cytosol. 2 hydroxymuconic semi aldehyde (EC 3.7.1.9), no gene assigned.
- 4-Hydroxy-2-oxohexanoic acid → Propanal + Pyruvate in the cytosol. 4-hydroxy-2-oxopentanoate aldolase(p-xylene) (EC 4.1.2.n4, 4.1.3.39, 4.1.3.43), encoded by JMOCGI_00405.
Subsystem: Aromatic Compounds Degradation, Toluene Pathway

- (S)-2-Aceto-2-hydroxybutanoate → (R)-3-Hydroxy-3-methyl-2-oxopentanoate in the cytosol. Ketol-acid reductoisomerase, encoded by JMOCGI_04264.
- (R)-3-Hydroxy-3-methyl-2-oxopentanoate + H+ + Nicotinamide adenine dinucleotide phosphate - reduced → (R)-2,3-Dihydroxy-3-methylpentanoate + Nicotinamide adenine dinucleotide phosphate in the cytosol. Ketol-acid reductoisomerase, (R)-2,3-Dihydroxy-3-methylpentanoate forming, encoded by JMOCGI_04264.
Subsystem: Amino acid metabolism: Valine, Leucine and Isoleucine biosynthesis

- Acetyl-CoA + 20 H+ + 7 Malonyl CoA + 14 Nicotinamide adenine dinucleotide phosphate - reduced → 7 CO2 + 8 Coenzyme A + 6 H2O + Hexadecanoate (n-C16:0) + 14 Nicotinamide adenine dinucleotide phosphate in the cytosol. B-ketoacyl synthetase (palmitate, n-C16:0) (EC 2.3.1.41, 2.3.1.85), encoded by JMOCGI_00759 or (JMOCGI_00759 and JMOCGI_01361).
Subsystem: Fatty acid elongation

- L-Methionine ⇌ D-Methionine in the cytosol. METRR, encoded by JMOCGI_00119.
Subsystem: Cysteine and methionine metabolism

- Coenzyme A + Nicotinamide adenine dinucleotide + Propanal → H+ + Nicotinamide adenine dinucleotide - reduced + Propanoyl-CoA in the cytosol. Methylmalonate-semialdehyde dehydrogenase (propanol) (EC 1.2.1.87), encoded by JMOCGI_00406.
Subsystem: 1 2 Propanediol Catabolism

- 4.5 H+ [cytosol] + Nicotinamide adenine dinucleotide - reduced [cytosol] + Ubiquinone-8 [cytosol] → 3.5 H+ [extracellular space] + Nicotinamide adenine dinucleotide [cytosol] + Ubiquinol-8 [cytosol]. NADH dehydrogenase (ubiquinone-8 & 3.5 protons) (EC 1.6.5.3), encoded by JMOCGI_01032.
- H+ + Nicotinamide adenine dinucleotide phosphate - reduced + Succinyl-CoA ⇌ Coenzyme A + Nicotinamide adenine dinucleotide phosphate + Succinic semialdehyde in the cytosol. Succinyl-coA reductase (NADPH) (EC 1.2.1.76), encoded by JMOCGI_02513.
Subsystem: Oxidoreduction of electron transfer metabolites

- H+ + Nicotinate + 5-Phospho-alpha-D-ribose 1-diphosphate ⇌ Nicotinate D-ribonucleotide + Diphosphate in the cytosol. NAPRTase (rev) (EC 2.4.2.11), encoded by JMOCGI_01338.
Subsystem: Nicotinate and nicotinamide metabolism

- Nitrite [cytosol] ⇌ Nitrite [extracellular space]. Nitrite transport, extracellular, encoded by JMOCGI_03045.
- Zinc [extracellular space] → Zinc [cytosol]. Cation Diffusion Facilitator (Cdf) Tcdb:2.A.4.2.3, encoded by JMOCGI_02354.
Subsystem: Channel-type facilitator

- L-Carnosine + H2O → Beta-Alanine + L-Histidine in the cytosol. Nalpha-(beta-alanyl)-L-histidine hydrolase IR, encoded by JMOCGI_02136 or JMOCGI_04486.
Subsystem: beta-Alanine metabolism

- H+ + Ammonia ⇌ Ammonium in the cytosol. Ammomnium proton dissociation, spontaneous (no gene).
Subsystem: Other

- ATP + H2O → ADP + H+ + Phosphate in the cytosol. Nucleoside-triphosphatase (ATP) (EC 3.6.1.15, 3.6.1.3, 3.6.1.5, 3.6.1.8, 3.6.3.1, 3.6.3.10, 3.6.3.11, 3.6.3.12, 3.6.3.14, 3.6.3.15, 3.6.3.16, 3.6.3.17, 3.6.3.18, 3.6.3.19, 3.6.3.2, 3.6.3.20, 3.6.3.21, 3.6.3.22, 3.6.3.23, 3.6.3.24, 3.6.3.25, 3.6.3.26, 3.6.3.27, 3.6.3.28, 3.6.3.29, 3.6.3.3, 3.6.3.30, 3.6.3.31, 3.6.3.32, 3.6.3.33, 3.6.3.34, 3.6.3.35, 3.6.3.36, 3.6.3.37, 3.6.3.38, 3.6.3.39, 3.6.3.4, 3.6.3.40, 3.6.3.41, 3.6.3.42, 3.6.3.43, 3.6.3.44, 3.6.3.46, 3.6.3.47, 3.6.3.48, 3.6.3.49, 3.6.3.5, 3.6.3.50, 3.6.3.51, 3.6.3.52, 3.6.3.53, 3.6.3.54, 3.6.3.6, 3.6.3.7, 3.6.3.8, 3.6.3.9, 3.6.4.1, 3.6.4.10, 3.6.4.11, 3.6.4.12, 3.6.4.13, 3.6.4.2, 3.6.4.3, 3.6.4.4, 3.6.4.5, 3.6.4.6, 3.6.4.7, 3.6.4.8, 3.6.4.9), encoded by JMOCGI_01061 or JMOCGI_02202.
- ATP + H2O → ADP + H+ + Phosphate in the cytosol. ATP maintenance requirement (EC 3.6.1.15, 3.6.1.3, 3.6.1.5), no gene assigned.
Subsystem: Biomass and maintenance functions

- (S)-3-Methyl-2-oxopentanoate + Coenzyme A + 4 H+ + Nicotinamide adenine dinucleotide → CO2 + 2-methylbutanoyl-CoA + Nicotinamide adenine dinucleotide - reduced in the cytosol. OIVD2E, no gene assigned.
Subsystem: Stickland Reaction

- All-trans-Heptaprenyl diphosphate + Isopentenyl diphosphate → All-trans-Octaprenyl diphosphate + Diphosphate in the cytosol. R05611, no gene assigned.
Subsystem: Ubiquinone and other terpenoid-quinone biosynthesis

- H+ + Lipoamide + Pyruvate → S-Acetyldihydrolipoamide + CO2 in the cytosol. Pyruvate dehydrogenase (lipoamide) (EC 1.2.4.1), encoded by (JMOCGI_00579 and JMOCGI_00753) or (JMOCGI_00579 and JMOCGI_00753 and JMOCGI_01463).
- S-Acetyldihydrolipoamide + Coenzyme A ⇌ Acetyl-CoA + Dihydrolipoamide in the cytosol. Pyruvate dehydrogenase (dihydrolipoamide) reversible (EC 2.3.1.12, 2.3.1.168), encoded by JMOCGI_00579 or JMOCGI_02386.
Subsystem: Gluconeogenesis

- Pyridoxamine + Pyruvate ⇌ L-Alanine + Pyridoxal in the cytosol. Pyridoxamine-pyruvic transaminase, no gene assigned.
- O2 + Pyridoxine → Hydrogen peroxide + Pyridoxal in the cytosol. Pyridoxine oxidase (EC 1.1.3.12, 1.4.3.5), encoded by JMOCGI_03542.
Subsystem: Vitamin B6 metabolism

- L 1 Pyrroline 3 hydroxy 5 carboxylate + H2O + H+ ⇌ L 4 Hydroxyglutamate semialdehyde in the cytosol. PHCHGS, no gene assigned.
Subsystem: Glyoxylate Biosynthesis

- D-Fructose 6-phosphate + Phosphate → Acetyl phosphate + D-Erythrose 4-phosphate + H2O in the cytosol. Phosphoketolase (fructose-6-phosphate utilizing), encoded by JMOCGI_00507.
Subsystem: Calvin cycle/Pentose phosphate pathway

- D-4'-Phosphopantothenate + ATP + L-Cysteine → N-((R)-4-Phosphopantothenoyl)-L-cysteine + AMP + H+ + Diphosphate in the cytosol. 4'-Phosphopantothenate:L-cysteine ligase (EC 6.3.2.5), encoded by JMOCGI_04942.
Subsystem: CoA Biosynthesis

- Alpha-D-Ribose 5-phosphate + Uracil → H2O + Pseudouridine 5 phosphate in the cytosol. Pseudouridylate synthase, encoded by JMOCGI_04633.
Subsystem: Translation

- ATP + Thiamin → AMP + H+ + Thiamine diphosphate in the cytosol. Thiamine diphosphokinase (EC 2.7.6.2), encoded by JMOCGI_00011.
- H2O + Thiamin → 4-Amino-5-hydroxymethyl-2-methylpyrimidine + 4-Methyl-5-(2-hydroxyethyl)-thiazole + H+ in the cytosol. Thiaminase (EC 3.5.99.2), no gene assigned.
Subsystem: Thiamine metabolism

- Undecaprenyl-diphospho-N-acetylmuramoyl-L-alanyl-gamma-D-glutamyl-L-lysyl-D-alanyl-D-alanine + UDP-N-acetyl-D-glucosamine → H+ + Undecaprenyl-diphospho-N-acetylmuramoyl-(N-acetylglucosamine)-L-alanyl-gamma-D-glutamyl-L-lysyl-D-alanyl-D-alanine + UDP in the cytosol. UDP-N-acetylglucosamine-N-acetylmuramyl-(pentapeptide)pyrophosphoryl-undecaprenol N-acetylglucosamine transferase (EC 2.4.1.227), encoded by JMOCGI_04623.
Subsystem: Peptidoglycan Metabolism

- Undecaprenyl-diphospho-N-acetylmuramoyl-L-alanyl-gamma-D-glutamyl-L-lysyl-D-alanyl-D-alanine + UDP-N-acetyl-D-glucosamine ⇌ Undecaprenyl-diphospho-N-acetylmuramoyl-(N-acetylglucosamine)-L-alanyl-gamma-D-glutamyl-L-lysyl-D-alanyl-D-alanine + UDP + H+ in the cytosol. UDP-N-acetylglucosamine-N-acetylmuramyl-(pentapeptide)pyrophosphoryl-undecaprenol N-acetylglucosamine transferase, no gene assigned.
Subsystem: Cell Wall/Membrane/Envelope Metabolism